Methane metabolism in Lachnoclostridium phytofermentans 2 (metagenomic species pangenome msp_0115c)
Subsystem of Gut microbiome atlas model msp_0115c, a genome-scale metabolic model of Lachnoclostridium phytofermentans 2 (metagenomic species pangenome msp_0115c). It holds 7 reactions.
The model file names no subsystems; reactions are grouped by the subsystem or pathway that their identifiers have in BiGG, VMH, KEGG or MetaCyc, so a group may be only a fragment of its pathway.

1. rxn03644, EC 5.-.-.-
   D-arabino-6-Phospho-hex-3-ulose ⇌ D-fructose-6-phosphate  (cytosol)

2. ATP:D-fructose-6-phosphate 1-phosphotransferase, EC 2.7.1.11
   ATP + D-fructose-6-phosphate → ADP + D-fructose-1,6-bisphosphate  (cytosol)

3. D-Fructose-1,6-bisphosphate 1-phosphohydrolase, EC 3.1.3.11
   H2O + D-fructose-1,6-bisphosphate → Phosphate + H+ + D-fructose-6-phosphate  (cytosol)

4. D-Fructose-1,6-bisphosphate D-glyceraldehyde-3-phosphate-lyase, EC 4.1.2.13
   D-fructose-1,6-bisphosphate ⇌ Glycerone-phosphate + Glyceraldehyde3-phosphate  (cytosol)

5. S-(hydroxymethyl)glutathione dehydrogenase, EC 1.1.1.284
   NAD + S-(Hydroxymethyl)glutathione → NADH + H+ + S-Formylglutathione  (cytosol)

6. Hydrogen:(acceptor) oxidoreductase, EC 1.12.98.1
   Coenzyme F420 + H2 → Reduced coenzyme F420  (cytosol)

7. rxn07849, EC 1.2.99.5
   H2O + Formylmethanofuran ⇌ Formate + Methanofuran  (cytosol)